SRR9222121.asm1 (Gibbons-Lab/2021_microbiome_course_data): Glycine, serine and threonine metabolism
Organism: an organism or community that the file does not name
7 reactions and 7 genes.
The model file names no subsystems; reactions are grouped by the subsystem or pathway that their identifiers have in BiGG, VMH, KEGG or MetaCyc, so a group may be only a fragment of its pathway.

reaction | equation | compartment | EC | gene rule | PMID
CHOLD3 | Choline + NADP+ -> Betaine aldehyde + H+ + NADPH | cytosol | - | k141_1261_40 or k141_654_33 | -
Betaine-aldehyde dehydrogenase | Betaine aldehyde + H2O + NAD+ -> Glycine betaine + 2 H+ + NADH | cytosol | 1.2.1.8 | k141_778_47 | -
2-Oxobutanoate dehydrogenase, cytosolic | 2-Oxobutanoate + CoA + NAD+ -> CO2 + NADH + Propanoyl-CoA | cytosol | - | k141_1020_1 | -
SERDA | L-Serine -> 2-aminoprop-2-enoate + H2O + H+ | cytosol | - | k141_762_41 | -
APDH | 2-aminoprop-2-enoate + H2O + H+ -> Ammonium + Pyruvate | cytosol | - | - | -
Serine racemase | L-Serine <-> D-Serine | cytosol | 5.1.1.10, 5.1.1.18 | k141_902_20 | -
L-serine ammonia-lyase | L-Serine -> H+ + Ammonia + Pyruvate | cytosol | 4.3.1.15, 4.3.1.17, 4.3.1.19 | k141_180_1 | -

Genes: k141_778_47, k141_1261_40, k141_654_33, k141_1020_1, k141_762_41, k141_902_20, k141_180_1